L-cysteine biosynthesis IX (Trichomonas vaginalis) in Bacteroides caecimuris
Subsystem of I48 (AGStecher/OMM12-Resource), a genome-scale metabolic model of Bacteroides caecimuris. It holds 3 reactions and 3 genes.

1. O3-acetyl-L-serine:hydrogen-sulfide 2-amino-2-carboxyethyltransferase, EC 2.5.1.47
   O-Acetyl-L-serine + H2S → Acetate + L-Cysteine  (cytosol)
   Genes: QQR15880_1 or QQR16750_1

2. 3-Phosphoserine:2-oxoglutarate aminotransferase, EC 2.6.1.52
   2-Oxoglutarate + phosphoserine ⇌ L-Glutamate + 3-Phosphonooxypyruvate  (cytosol)
   Genes: QQR17742_1

3. O-Phospho-4-hydroxy-L-threonine:2-oxoglutarate aminotransferase, EC 2.6.1.52
   2-Oxoglutarate + 4-(Phosphonooxy)-threonine ⇌ L-Glutamate + 2-Oxo-3-hydroxy-4-phosphobutanoate  (cytosol)
   Genes: QQR17742_1